Phenylalanine metabolism - Corynebacterium glutamicum ATCC 21831
KEGG pathway cgj00360
Organism: Corynebacterium glutamicum ATCC 21831 (Prokaryotes > Bacteria > Actinomycetota > Corynebacterium)
Derived from the reference map by orthology, which does not show that the pathway is active here.
Class: Metabolism > Amino acid metabolism

[Phenylacetate degradation, phenylaxetate => acetyl-CoA/succinyl-CoA (module M00878, partly present)]
(1) Phenylacetic acid => Phenylacetyl-CoA. ATP + Phenylacetic acid + CoA <=> AMP + Diphosphate + Phenylacetyl-CoA (R02539, EC 6.2.1.30). Catalysed by phenylacetate-CoA ligase: AR0_03275.
(2) Phenylacetyl-CoA => 2-(1,2-Epoxy-1,2-dihydrophenyl)acetyl-CoA. Phenylacetyl-CoA + Oxygen + NADPH + H+ <=> 2-(1,2-Epoxy-1,2-dihydrophenyl)acetyl-CoA + H2O + NADP+ (R09838, EC 1.14.13.149). Catalysed by ring-1,2-phenylacetyl-CoA epoxidase subunit PaaA: AR0_03290; ring-1,2-phenylacetyl-CoA epoxidase subunit PaaB: AR0_03295; ring-1,2-phenylacetyl-CoA epoxidase subunit PaaC: AR0_03300; ring-1,2-phenylacetyl-CoA epoxidase subunit PaaD: AR0_03305; ring-1,2-phenylacetyl-CoA epoxidase subunit PaaE: AR0_03310.
(3) 2-(1,2-Epoxy-1,2-dihydrophenyl)acetyl-CoA => 2-Oxepin-2(3H)-ylideneacetyl-CoA. Reaction R09837. No gene is listed for this step.
(4) 2-Oxepin-2(3H)-ylideneacetyl-CoA => 3-Oxo-5,6-dehydrosuberyl-CoA semialdehyde. 2-Oxepin-2(3H)-ylideneacetyl-CoA + H2O <=> 3-Oxo-5,6-dehydrosuberyl-CoA semialdehyde (R09836, EC 3.3.2.12). Catalysed by oxepin-CoA hydrolase / 3-oxo-5,6-dehydrosuberyl-CoA semialdehyde dehydrogenase: AR0_03340.
(5) 3-Oxo-5,6-dehydrosuberyl-CoA semialdehyde => 3-Oxo-5,6-dehydrosuberyl-CoA. 3-Oxo-5,6-dehydrosuberyl-CoA semialdehyde + NADP+ + H2O <=> 3-Oxo-5,6-dehydrosuberyl-CoA + NADPH + H+ (R09820, EC 1.2.1.91). Catalysed by oxepin-CoA hydrolase / 3-oxo-5,6-dehydrosuberyl-CoA semialdehyde dehydrogenase: AR0_03340.
(6) 3-Oxo-5,6-dehydrosuberyl-CoA => 5-Carboxy-2-pentenoyl-CoA. Reaction R09839. No gene is listed for this step.
(7) 5-Carboxy-2-pentenoyl-CoA => (3S)-3-Hydroxyadipyl-CoA. Reaction R06942. No gene is listed for this step.
(8) (3S)-3-Hydroxyadipyl-CoA => 3-Oxoadipyl-CoA. (3S)-3-Hydroxyadipyl-CoA + NAD+ <=> 3-Oxoadipyl-CoA + NADH + H+ (R06941, EC 1.1.1.157). Catalysed by 3-hydroxybutyryl-CoA dehydrogenase: AR0_03330.
(9) 3-Oxoadipyl-CoA => Succinyl-CoA. Reaction R00829. No gene is listed for this step.

[Further reactions]
  trans-Cinnamate => cis-3-(3-Carboxyethenyl)-3,5-cyclohexadiene-1,2-diol. trans-Cinnamate + Oxygen + NADH + H+ <=> cis-3-(3-Carboxyethenyl)-3,5-cyclohexadiene-1,2-diol + NAD+ (R06783, EC 1.14.12.19). Catalysed by 3-phenylpropionate/trans-cinnamate dioxygenase ferredoxin reductase component: AR0_03360, AR0_13135.
  Phenylpropanoate => cis-3-(Carboxy-ethyl)-3,5-cyclo-hexadiene-1,2-diol. Phenylpropanoate + Oxygen + NADH + H+ <=> cis-3-(Carboxy-ethyl)-3,5-cyclo-hexadiene-1,2-diol + NAD+ (R06782, EC 1.14.12.19). Catalysed by 3-phenylpropionate/trans-cinnamate dioxygenase ferredoxin reductase component: AR0_03360, AR0_13135.
  Phenylacetyl-CoA => Phenylacetic acid. Phenylacetyl-CoA + H2O <=> Phenylacetic acid + CoA (R09840, EC 3.1.2.-). Catalysed by acyl-CoA thioesterase: AR0_03285.
  Phenylpyruvate <=> L-Phenylalanine. L-Phenylalanine + 2-Oxoglutarate <=> Phenylpyruvate + L-Glutamate (R00694, EC 2.6.1.9). Catalysed by histidinol-phosphate aminotransferase: AR0_01390.
  D-Phenylalanine => Phenylpyruvate. D-Phenylalanine + H2O + Quinone <=> Phenylpyruvate + Ammonia + Hydroquinone (R01374, EC 1.4.5.1). Catalysed by D-amino-acid dehydrogenase: AR0_14590.
